Transport, Outer Membrane in Escherichia coli str. K-12 substr. MG1655
Subsystem of iJO1366 (lolmomarchal/BMI_206_project), a genome-scale metabolic model of Escherichia coli str. K-12 substr. MG1655. It holds 46 reactions and 24 genes.

reaction | equation | compartment | EC | gene rule | PMID
__iJO1366__14GLUCANtexi: 1,4-alpha-D-glucan transport via diffusion (extracellular to periplasm) irreversible | 1,4-alpha-D-glucan [extracellular] → 1,4-alpha-D-glucan [periplasm] | several | - | lamB [b4036] | -
ACNAMtex: N-acetylneuraminate transport via diffusion (extracellular to periplasm) | N-acetyl-beta-neuraminate [extracellular] ⇌ N-acetyl-beta-neuraminate [periplasm] | several | - | nanC [b4311] or ompF [b0929] or ompC [b2215] | -
ADNtex: adenosine transport via diffusion (extracellular to periplasm) | adenosine [extracellular] ⇌ adenosine [periplasm] | several | - | tsx [b0411] | -
ADOCBLtonex: Adenosylcobalimin transport via ton system (extermal) | cobamamide [extracellular] + hydron [periplasm] → hydron [cytoplasm] + cobamamide [periplasm] | several | - | btuB [b3966] and tonB [b1252] and exbD [b3005] and exbB [b3006] | -
ARBTNtex: aerobactin secretion (to extracellular) | aerobactinate(3-) [periplasm] + hydron [periplasm] → hydron [cytoplasm] + aerobactinate(3-) [extracellular] | several | - | - | -
__iJO1366__ARBTNtonex: aerobactin transport via ton system (extracellular) | Aerobactin [extracellular] + hydron [periplasm] → hydron [cytoplasm] + Aerobactin [periplasm] | several | - | - | -
CBItonex: Cobinamide transport via ton system (extermal) | cobinamide [extracellular] + hydron [periplasm] → hydron [cytoplasm] + cobinamide [periplasm] | several | - | btuB [b3966] and tonB [b1252] and exbD [b3005] and exbB [b3006] | -
CBL1tonex: Cob(1)alamin transport via ton system (extermal) | cob(I)alamin(1-) [extracellular] + hydron [periplasm] → hydron [cytoplasm] + cob(I)alamin(1-) [periplasm] | several | - | btuB [b3966] and tonB [b1252] and exbD [b3005] and exbB [b3006] | -
CMtpp: Chloramphenicol transport via TolC system | chloramphenicol [periplasm] + hydron [periplasm] → hydron [cytoplasm] + chloramphenicol [extracellular] | several | - | (acrA [b0463] and acrB [b0462] and tolC [b3035]) or (acrA [b0463] and acrD [b2470] and tolC [b3035]) | -
__iJO1366__CPGNtonex: Coprogen transport via ton system (extracellular) | Coprogen [extracellular] + hydron [periplasm] → hydron [cytoplasm] + Coprogen [periplasm] | several | - | fhuE [b1102] and tonB [b1252] and exbD [b3005] and exbB [b3006] | -
CUt3: copper transport out via proton antiport | copper(1+) [cytoplasm] + hydron [extracellular] → hydron [cytoplasm] + copper(1+) [extracellular] | several | - | cusC [b0572] and cusF [b0573] and cusB [b0574] and cusA [b0575] | -
DADNtex: deoxyadenosine transport via diffusion (extracellular to periplasm) | 2'-deoxyadenosine [extracellular] ⇌ 2'-deoxyadenosine [periplasm] | several | - | tsx [b0411] | -
DCYTtex: deoxycytidine transport via diffusion (extracellular to periplasm) | 2'-deoxycytidine [extracellular] ⇌ 2'-deoxycytidine [periplasm] | several | - | tsx [b0411] | -
DDCAtexi: Fatty acid (dodecanoate) transport via facilitated irreversible diffusion (extracellular to periplasm) | dodecanoate [extracellular] → dodecanoate [periplasm] | several | - | fadL [b2344] | -
DOXRBCNtpp: Doxorubicin transport via TolC system | doxorubicin [periplasm] + hydron [periplasm] → hydron [cytoplasm] + doxorubicin [extracellular] | several | - | (acrA [b0463] and acrB [b0462] and tolC [b3035]) or (acrA [b0463] and acrD [b2470] and tolC [b3035]) | -
DURItex: deoxyuridine transport via diffusion (extracellular to periplasm) | 2'-deoxyuridine [extracellular] ⇌ 2'-deoxyuridine [periplasm] | several | - | tsx [b0411] | -
__iJO1366__FE3DCITtonex: ferric-dicitrate transport via ton system (extracellular) | Fe(III)dicitrate [extracellular] + hydron [periplasm] → hydron [cytoplasm] + Fe(III)dicitrate [periplasm] | several | - | fecA [b4291] and tonB [b1252] and exbD [b3005] and exbB [b3006] | -
__iJO1366__FE3DHBZStonex: ferric 2,3-dihydroxybenzoylserine transport via ton system (extracellular) | Ferric 2,3-dihydroxybenzoylserine [extracellular] + hydron [periplasm] → hydron [cytoplasm] + Ferric 2,3-dihydroxybenzoylserine [periplasm] | several | - | (fiu [b0805] and tonB [b1252] and exbD [b3005] and exbB [b3006]) or (cirA [b2155] and tonB [b1252] and exbD [b3005] and exbB [b3006]) | -
__iJO1366__FE3HOXtonex: Fe(III)hydroxamine transport via ton system (extracellular) | Fe(III)hydroxamate [extracellular] + hydron [periplasm] → hydron [cytoplasm] + Fe(III)hydroxamate [periplasm] | several | - | fhuA [b0150] and tonB [b1252] and exbD [b3005] and exbB [b3006] | -
__iJO1366__FECRMtonex: ferrichrome transport via ton system (extracellular) | Ferrichrome [extracellular] + hydron [periplasm] → hydron [cytoplasm] + Ferrichrome [periplasm] | several | - | fhuA [b0150] and tonB [b1252] and exbD [b3005] and exbB [b3006] | -
__iJO1366__FEENTERtonex: Fe-enterobactin transport via ton system (extracellular) | Fe-enterobactin [extracellular] + hydron [periplasm] → hydron [cytoplasm] + Fe-enterobactin [periplasm] | several | - | fepA [b0584] and tonB [b1252] and exbD [b3005] and exbB [b3006] | -
__iJO1366__FEOXAMtonex: ferroxamine transport via ton system (extracellular) | Ferroxamine [extracellular] + hydron [periplasm] → hydron [cytoplasm] + Ferroxamine [periplasm] | several | - | fhuA [b0150] and tonB [b1252] and exbD [b3005] and exbB [b3006] | -
__iJO1366__FUSAtpp: Fusidic acid transport via TolC system | Fusidic acid [periplasm] + hydron [periplasm] → hydron [cytoplasm] + Fusidic acid [extracellular] | several | - | (acrA [b0463] and acrB [b0462] and tolC [b3035]) or (acrA [b0463] and acrD [b2470] and tolC [b3035]) | -
GLCtex:2: glucose transport via diffusion (extracellular to periplasm) | D-glucopyranose [extracellular] → D-glucopyranose [periplasm] | several | - | lamB [b4036] | -
GUAtex: Guanine transport via diffusion (extracellular to periplasm) | guanine [extracellular] ⇌ guanine [periplasm] | several | - | tsx [b0411] | -
HDCAtexi: Hexadecanoate transport via facilitated irreversible diffusion (extracellular to periplasm) | hexadecanoate [extracellular] → hexadecanoate [periplasm] | several | - | fadL [b2344] | -
HDCEAtexi: Hexadecenoate transport via facilitated irreversible diffusion (extracellular to periplasm) | palmitoleate [extracellular] → palmitoleate [periplasm] | several | - | fadL [b2344] | -
INStex: inosine transport via diffusion (extracellular to periplasm) | inosine [extracellular] ⇌ inosine [periplasm] | several | - | tsx [b0411] | -
__iJO1366__MALTHXtexi: maltohexaose transport via diffusion (extracellular to periplasm) irreversible | Maltohexaose [extracellular] → Maltohexaose [periplasm] | several | - | lamB [b4036] | -
__iJO1366__MALTPTtexi: maltopentaoseMaltotriose transport via diffusion (extracellular to periplasm) irreversible | Maltopentaose [extracellular] → Maltopentaose [periplasm] | several | - | lamB [b4036] | -
__iJO1366__MALTTRtexi: Maltotriose transport via diffusion (extracellular to periplasm) irreversible | Maltotriose [extracellular] → Maltotriose [periplasm] | several | - | lamB [b4036] | -
__iJO1366__MALTTTRtexi: maltotetraoseMaltotriose transport via diffusion (extracellular to periplasm) irreversible | Maltotetraose [extracellular] → Maltotetraose [periplasm] | several | - | lamB [b4036] | -
MALTtexi: maltoseMaltotriose transport via diffusion (extracellular to periplasm) irreversible | maltose [extracellular] → maltose [periplasm] | several | - | lamB [b4036] | -
MINCYCtpp: Minocycline transport via TolC system | hydron [periplasm] + minocycline zwitterion [periplasm] → hydron [cytoplasm] + minocycline zwitterion [extracellular] | several | - | (acrA [b0463] and acrB [b0462] and tolC [b3035]) or (acrA [b0463] and acrD [b2470] and tolC [b3035]) | -
MINOHPtexi: myo-inositol phosphate transport via diffusion (extracellular to periplasm) | myo-inositol hexakisphosphate(12-) [extracellular] → myo-inositol hexakisphosphate(12-) [periplasm] | several | - | - | -
OCDCAtexi: Octadecanoate transport via facilitated irreversible diffusion (extracellular to periplasm) | octadecanoate [extracellular] → octadecanoate [periplasm] | several | - | fadL [b2344] | -
OCDCEAtexi: Octadecenoate (n-C18:1) transport via facilitated irreversible diffusion (extracellular to periplasm) | oleate [extracellular] → oleate [periplasm] | several | - | fadL [b2344] | -
PHEMEtiex: protoheme transport irreversible out via diffusion (periplasm to extracellular) | ferroheme b(2-) [periplasm] → ferroheme b(2-) [extracellular] | several | - | - | -
TTDCAtexi: Tetradecanoate transport via facilitated irreversible diffusion (extracellular to periplasm) | tetradecanoate [extracellular] → tetradecanoate [periplasm] | several | - | fadL [b2344] | -
TTDCEAtexi: Tetradecenoate transport via facilitated irreversible diffusion (extracellular to periplasm) | myristoleate [extracellular] → myristoleate [periplasm] | several | - | fadL [b2344] | -
TTRCYCtpp: Tetracycline transport via TolC system | hydron [periplasm] + tetracycline zwitterion [periplasm] → hydron [cytoplasm] + tetracycline zwitterion [extracellular] | several | - | (acrA [b0463] and acrB [b0462] and tolC [b3035]) or (acrA [b0463] and acrD [b2470] and tolC [b3035]) | -
URItex: uridine transport via diffusion (extracellular to periplasm) | uridine [extracellular] ⇌ uridine [periplasm] | several | - | tsx [b0411] | -
NOVBCNtex: Novobiocin transport via diffusion (extracellular to periplasm) | novobiocin [extracellular] ⇌ novobiocin [periplasm] | several | - | none (spontaneous) | -
NOVBCNtpp: Novobiocin transport via TolC system | hydron [periplasm] + novobiocin [periplasm] → hydron [cytoplasm] + novobiocin [extracellular] | several | - | (acrA [b0463] and acrB [b0462] and tolC [b3035]) or (acrA [b0463] and acrD [b2470] and tolC [b3035]) | -
RFAMPtex: Rifampin transport via diffusion (extracellular to periplasm) | rifampicin [extracellular] ⇌ rifampicin [periplasm] | several | - | none (spontaneous) | -
RFAMPtpp: Rifampin transport via TolC system | hydron [periplasm] + rifampicin [periplasm] → hydron [cytoplasm] + rifampicin [extracellular] | several | - | (acrA [b0463] and acrB [b0462] and tolC [b3035]) or (acrA [b0463] and acrD [b2470] and tolC [b3035]) | -

Genes: lamB, nanC, ompF, ompC, tsx, btuB, tonB, exbD, exbB, acrA, acrB, tolC, acrD, fhuE, cusC, cusF, cusB, cusA, fadL, fecA, fiu, cirA, fhuA, fepA